One subsystem of Lactobacillus koreensis JCM 16448 (Tjmoutinho/Lactobacillus), a genome-scale metabolic model of Levilactobacillus koreensis JCM 16448: 8 reactions and 12 genes.
The model file names no subsystems; reactions are grouped by the subsystem or pathway that their identifiers have in BiGG, VMH, KEGG or MetaCyc, so a group may be only a fragment of its pathway.

reaction | equation | compartment | EC | gene rule | PMID
Propane-1,2-diol hydro-lyase | 1,2-Propanediol => H2O + Propanal | cytosol | 4.2.1.28 | 1423819_._3_._peg_._2748 or 1423819_._3_._peg_._2746 or 1423819_._3_._peg_._2747 | -
Propane-1,3-diol:NAD+ 1-oxidoreductase | NADH + H+ + Propanal <=> NAD + Optal | cytosol | 1.1.1.1, 1.1.1.202 | 1423819_._3_._peg_._2870 | -
3-oxopropanoate:NADP+ oxidoreductase (CoA-malonylating) | NADP + CoA + 3-Oxopropanoate <=> NADPH + H+ + Malonyl-CoA | cytosol | 1.2.1.-, 1.2.1.18, 1.2.1.75 | 1423819_._3_._peg_._1196 | -
ATP:propanoate phosphotransferase | ATP + Propionate <=> ADP + Propionyl phosphate | cytosol | 2.7.2.1, 2.7.2.15 | 1423819_._3_._peg_._2534 or 1423819_._3_._peg_._495 | -
propanoyl-CoA:phosphate propanoyltransferase | Phosphate + Propionyl-CoA <=> CoA + Propionyl phosphate | cytosol | 2.3.1.-, 2.3.1.222, 2.3.1.8 | 1423819_._3_._peg_._1602 | -
(S)-Methylmalonyl-CoA hydrolase | H2O + D-methylmalonyl-CoA <=> CoA + H+ + Methylmalonate | cytosol | 3.1.2.17 | 1423819_._3_._peg_._1517 | -
2-Hydroxybutyrate:NAD+ oxidoreductase | NAD + 2-Hydroxybutyrate <=> NADH + H+ + 2-Oxobutyrate | cytosol | 1.1.1.27 | 1423819_._3_._peg_._1828 or 1423819_._3_._peg_._1859 or 1423819_._3_._peg_._561 | -
propanoyl-CoA:formate C-propanoyltransferase | CoA + 2-Oxobutyrate => Formate + Propionyl-CoA | cytosol | 2.3.1.-, 2.3.1.54 | - | -

Genes: 1423819_._3_._peg_._2748, 1423819_._3_._peg_._2746, 1423819_._3_._peg_._2747, 1423819_._3_._peg_._1196, 1423819_._3_._peg_._1602, 1423819_._3_._peg_._2534, 1423819_._3_._peg_._495, 1423819_._3_._peg_._1517, 1423819_._3_._peg_._2870, 1423819_._3_._peg_._1828, 1423819_._3_._peg_._1859, 1423819_._3_._peg_._561

Subsystem: Propanoate metabolism